Cardiolipin Biosynthesis CL(18:2(9Z,12Z)/18:1(9Z)/20:3(11Z,14Z,17Z)/16:0) (SMP0217497)

Organism: Homo sapiens
Category: Metabolite Pathway / Metabolic

Summary
Cardiolipin (CL) is an important component of the inner mitochondrial membrane where it constitutes about 20% of the total lipid composition. It is essential for the optimal function of numerous enzymes that are involved in mitochondrial energy metabolism (Wikipedia). Cardiolipin biosynthesis occurs mainly in the mitochondria, but there also exists an alternative synthesis route for CDP-diacylglycerol that takes place in the endoplasmic reticulum. This second route may supplement this pathway. All membrane-localized enzymes are coloured dark green in the image. First, dihydroxyacetone phosphate (or glycerone phosphate) from glycolysis is used by the cytosolic enzyme glycerol-3-phosphate dehydrogenase [NAD(+)] to synthesize sn-glycerol 3-phosphate. Second, the mitochondrial outer membrane enzyme glycerol-3-phosphate acyltransferase esterifies an acyl-group to the sn-1 position of sn-glycerol 3-phosphate to form 1-acyl-sn-glycerol 3-phosphate (lysophosphatidic acid or LPA). Third, the enzyme 1-acyl-sn-glycerol-3-phosphate acyltransferase converts LPA into phosphatidic acid (PA or 1,2-diacyl-sn-glycerol 3-phosphate) by esterifying an acyl-group to the sn-2 position of the glycerol backbone. PA is then transferred to the inner mitochondrial membrane to continue cardiolipin synthesis. Fourth, magnesium-dependent phosphatidate cytidylyltransferase catalyzes the conversion of PA into CDP-diacylglycerol. Fifth, CDP-diacylglycerol--glycerol-3-phosphate 3-phosphatidyltransferase synthesizes phosphatidylglycerophosphate (PGP). Sixth, phosphatidylglycerophosphatase and protein-tyrosine phosphatase dephosphorylates PGP to form phosphatidylglycerol (PG). Last, cardiolipin synthase catalyzes the synthesis of cardiolipin by transferring a phosphatidyl group from a second CDP-diacylglycerol to PG. It requires a divalent metal cation cofactor.

References
PMID 16678169, PMID 21173190, PMID 22409430, PMID 16460752, PMID 24549054, PMID 7772607, PMID 14702039, PMID 17974005